Formation and hydrolysis of cholesterol esters in Homo sapiens
Subsystem of blankName (saracardoso/Metabolic_Models), a genome-scale metabolic model of Homo sapiens. It holds 173 reactions and 4 genes.

- cholesterol-ester-laur + H2O → cholesterol + H+ + lauric acid in the lysosome. MAR03538 (EC 3.1.1.13), encoded by LIPA or CEL.
- cholesterol-ester-tridec + H2O → cholesterol + H+ + tridecylic acid in the lysosome. MAR03539 (EC 3.1.1.13), encoded by LIPA or CEL.
- cholesterol-ester-myrist + H2O → cholesterol + H+ + myristic acid in the lysosome. MAR03540 (EC 3.1.1.13), encoded by LIPA or CEL.
- cholesterol-ester-9-tetrade + H2O → (9E)-tetradecenoic acid + cholesterol + H+ in the lysosome. MAR03541 (EC 3.1.1.13), encoded by LIPA or CEL.
- cholesterol-ester-7-tetrade + H2O → (7Z)-tetradecenoic acid + cholesterol + H+ in the lysosome. MAR03542 (EC 3.1.1.13), encoded by LIPA or CEL.
- cholesterol-ester-5-tetra + H2O → cholesterol + H+ + physeteric acid in the lysosome. MAR03543 (EC 3.1.1.13), encoded by LIPA or CEL.
- cholesterol-ester-penta + H2O → cholesterol + H+ + pentadecylic acid in the lysosome. MAR03544 (EC 3.1.1.13), encoded by LIPA or CEL.
- cholesterol-ester-palm + H2O → cholesterol + H+ + palmitate in the lysosome. MAR03545 (EC 3.1.1.13), encoded by LIPA or CEL. PMID 11230747, 8112342.
- cholesterol-ester-7-hexa + H2O → 7-palmitoleic acid + cholesterol + H+ in the lysosome. MAR03546 (EC 3.1.1.13), encoded by LIPA or CEL.
- cholesterol-ester-palmn + H2O → cholesterol + H+ + palmitolate in the lysosome. MAR03547 (EC 3.1.1.13), encoded by LIPA or CEL.
- cholesterol-ester-hepta + H2O → cholesterol + H+ + margaric acid in the lysosome. MAR03548 (EC 3.1.1.13), encoded by LIPA or CEL.
- cholesterol-ester-10-hepta + H2O → (10Z)-heptadecenoic acid + cholesterol + H+ in the lysosome. MAR03549 (EC 3.1.1.13), encoded by LIPA or CEL.
- cholesterol-ester-9-heptade + H2O → 9-heptadecylenic acid + cholesterol + H+ in the lysosome. MAR03550 (EC 3.1.1.13), encoded by LIPA or CEL.
- cholesterol-ester-stea + H2O → cholesterol + H+ + stearate in the lysosome. MAR03551 (EC 3.1.1.13), encoded by LIPA or CEL. PMID 11230747, 8112342.
- cholesterol-ester-ol + H2O → cholesterol + H+ + oleate in the lysosome. MAR03552 (EC 3.1.1.13), encoded by LIPA or CEL. PMID 11230747, 8112342.
- cholesterol-ester-13-octade + H2O → (13Z)-octadecenoic acid + cholesterol + H+ in the lysosome. MAR03553 (EC 3.1.1.13), encoded by LIPA or CEL.
- cholesterol-ester-cis-vac + H2O → cholesterol + cis-vaccenic acid + H+ in the lysosome. MAR03554 (EC 3.1.1.13), encoded by LIPA or CEL.
- cholesterol-ester-9-octa + H2O → cholesterol + elaidate + H+ in the lysosome. MAR03555 (EC 3.1.1.13), encoded by LIPA or CEL.
- cholesterol-ester-7-octade + H2O → (7Z)-octadecenoic acid + cholesterol + H+ in the lysosome. MAR03556 (EC 3.1.1.13), encoded by LIPA or CEL.
- cholesterol-ester-6,9-octa + H2O → (6Z,9Z)-octadecadienoic acid + cholesterol + H+ in the lysosome. MAR03557 (EC 3.1.1.13), encoded by LIPA or CEL.
- cholesterol-ester-nanode + H2O → cholesterol + H+ + nonadecylic acid in the lysosome. MAR03558 (EC 3.1.1.13), encoded by LIPA or CEL.
- cholesterol-ester-eico + H2O → cholesterol + eicosanoate + H+ in the lysosome. MAR03559 (EC 3.1.1.13), encoded by LIPA or CEL.
- cholesterol-ester-13-eicose + H2O → (13Z)-eicosenoic acid + cholesterol + H+ in the lysosome. MAR03560 (EC 3.1.1.13), encoded by LIPA or CEL.
- cholesterol-ester-11-eico + H2O → cholesterol + cis-gondoic acid + H+ in the lysosome. MAR03561 (EC 3.1.1.13), encoded by LIPA or CEL.
- cholesterol-ester-9-eicose + H2O → 9-eicosenoic acid + cholesterol + H+ in the lysosome. MAR03562 (EC 3.1.1.13), encoded by LIPA or CEL.
- cholesterol-ester-8,11-eico + H2O → 8,11-eicosadienoic acid + cholesterol + H+ in the lysosome. MAR03563 (EC 3.1.1.13), encoded by LIPA or CEL.
- cholesterol-ester-5,8,11-eico + H2O → cholesterol + H+ + mead acid in the lysosome. MAR03564 (EC 3.1.1.13), encoded by LIPA or CEL.
- cholesterol-ester-heneico + H2O → cholesterol + H+ + henicosanoic acid in the lysosome. MAR03565 (EC 3.1.1.13), encoded by LIPA or CEL.
- cholesterol-ester-docosa + H2O → behenic acid + cholesterol + H+ in the lysosome. MAR03566 (EC 3.1.1.13), encoded by LIPA or CEL.
- cholesterol-ester-13-docose + H2O → cholesterol + cis-erucic acid + H+ in the lysosome. MAR03567 (EC 3.1.1.13), encoded by LIPA or CEL.
- cholesterol-ester-11-docose + H2O → cholesterol + cis-cetoleic acid + H+ in the lysosome. MAR03568 (EC 3.1.1.13), encoded by LIPA or CEL.
- cholesterol-ester-trico + H2O → cholesterol + H+ + tricosanoic acid in the lysosome. MAR03569 (EC 3.1.1.13), encoded by LIPA or CEL.
- cholesterol-ester-tetraco + H2O → cholesterol + H+ + lignocerate in the lysosome. MAR03570 (EC 3.1.1.13), encoded by LIPA or CEL.
- cholesterol-ester-15-tetra + H2O → cholesterol + H+ + nervonic acid in the lysosome. MAR03571 (EC 3.1.1.13), encoded by LIPA or CEL.
- cholesterol-ester-hexacosa + H2O → cerotic acid + cholesterol + H+ in the lysosome. MAR03572 (EC 3.1.1.13), encoded by LIPA or CEL.
- cholesterol-ester-hexecose + H2O → cholesterol + H+ + ximenic acid in the lysosome. MAR03573 (EC 3.1.1.13), encoded by LIPA or CEL.
- cholesterol-ester-linolen + H2O → cholesterol + H+ + linolenate in the lysosome. MAR03574 (EC 3.1.1.13), encoded by LIPA or CEL.
- cholesterol-ester-6,9,12,15-octa + H2O → cholesterol + H+ + stearidonic acid in the lysosome. MAR03575 (EC 3.1.1.13), encoded by LIPA or CEL.
- cholesterol-ester-8,11,14,17-eico + H2O → cholesterol + H+ + omega-3-arachidonic acid in the lysosome. MAR03576 (EC 3.1.1.13), encoded by LIPA or CEL.
- cholesterol-ester-5,8,11,14,17-eico + H2O → cholesterol + EPA + H+ in the lysosome. MAR03577 (EC 3.1.1.13), encoded by LIPA or CEL.
- cholesterol-ester-7,10,13,16,19-docosa + H2O → cholesterol + DPA + H+ in the lysosome. MAR03578 (EC 3.1.1.13), encoded by LIPA or CEL.
- cholesterol-ester-9,12,15,18,21-tetra + H2O → (9Z,12Z,15Z,18Z,21Z)-TPA + cholesterol + H+ in the lysosome. MAR03579 (EC 3.1.1.13), encoded by LIPA or CEL.
- cholesterol-ester-6,9,12,15,18,21-tetra + H2O → (6Z,9Z,12Z,15Z,18Z,21Z)-THA + cholesterol + H+ in the lysosome. MAR03580 (EC 3.1.1.13), encoded by LIPA or CEL.
- cholesterol-ester-4,7,10,13,16,19-doco + H2O → cholesterol + DHA + H+ in the lysosome. MAR03581 (EC 3.1.1.13), encoded by LIPA or CEL.
- cholesterol-ester-11,14,17-eico + H2O → (11Z,14Z,17Z)-eicosatrienoic acid + cholesterol + H+ in the lysosome. MAR03582 (EC 3.1.1.13), encoded by LIPA or CEL.
- cholesterol-ester-13,16,19-doco + H2O → 13,16,19-docosatrienoic acid + cholesterol + H+ in the lysosome. MAR03583 (EC 3.1.1.13), encoded by LIPA or CEL.
- cholesterol-ester-10,13,16,19-docosa + H2O → 10,13,16,19-docosatetraenoic acid + cholesterol + H+ in the lysosome. MAR03584 (EC 3.1.1.13), encoded by LIPA or CEL.
- cholesterol-ester-12,15,18,21-tetracosa + H2O → 12,15,18,21-tetracosatetraenoic acid + cholesterol + H+ in the lysosome. MAR03585 (EC 3.1.1.13), encoded by LIPA or CEL.
- cholesterol-ester-lin + H2O → cholesterol + H+ + linoleate in the lysosome. MAR03586 (EC 3.1.1.13), encoded by LIPA or CEL. PMID 11230747, 8112342.
- cholesterol-ester-gamma-lin + H2O → cholesterol + gamma-linolenate + H+ in the lysosome. MAR03587 (EC 3.1.1.13), encoded by LIPA or CEL.
- cholesterol-ester-dihomo-gamma + H2O → cholesterol + dihomo-gamma-linolenate + H+ in the lysosome. MAR03588 (EC 3.1.1.13), encoded by LIPA or CEL.
- cholesterol-ester-arach + H2O → arachidonate + cholesterol + H+ in the lysosome. MAR03589 (EC 3.1.1.13), encoded by LIPA or CEL. PMID 11230747, 8112342.
- cholesterol-ester-7,10,13,16-docosa + H2O → adrenic acid + cholesterol + H+ in the lysosome. MAR03590 (EC 3.1.1.13), encoded by LIPA or CEL.
- cholesterol-ester-9,12,15,18-tetraco + H2O → (9Z,12Z,15Z,18Z)-TTA + cholesterol + H+ in the lysosome. MAR03591 (EC 3.1.1.13), encoded by LIPA or CEL.
- cholesterol-ester-6,9,12,15,18-tetraco + H2O → (6Z,9Z,12Z,15Z,18Z)-TPA + cholesterol + H+ in the lysosome. MAR03592 (EC 3.1.1.13), encoded by LIPA or CEL.
- cholesterol-ester-4,7,10,13,16-docosa + H2O → (4Z,7Z,10Z,13Z,16Z)-DPA + cholesterol + H+ in the lysosome. MAR03593 (EC 3.1.1.13), encoded by LIPA or CEL.
- cholesterol-ester-11,14-eicosa + H2O → (11Z,14Z)-eicosadienoic acid + cholesterol + H+ in the lysosome. MAR03594 (EC 3.1.1.13), encoded by LIPA or CEL.
- cholesterol-ester-13,16-docosa + H2O → (13Z,16Z)-docosadienoic acid + cholesterol + H+ in the lysosome. MAR03595 (EC 3.1.1.13), encoded by LIPA or CEL.
- cholesterol-ester-10,13,16-docosa + H2O → 10,13,16-docosatriynoic acid + cholesterol + H+ in the lysosome. MAR03596 (EC 3.1.1.13), encoded by LIPA or CEL.
- cholesterol + lauroyl-CoA → cholesterol-ester-laur + CoA in the endoplasmic reticulum. MAR03625 (EC 2.3.1.26), encoded by SOAT1 or SOAT2.
- cholesterol-ester-laur + H2O → cholesterol + H+ + lauric acid in the endoplasmic reticulum. MAR03684 (EC 3.1.1.13), encoded by LIPA or CEL. Closed in the default model.
- cholesterol + tridecanoyl-CoA → cholesterol-ester-tridec + CoA in the endoplasmic reticulum. MAR03626 (EC 2.3.1.26), encoded by SOAT1 or SOAT2.
- cholesterol-ester-tridec + H2O → cholesterol + H+ + tridecylic acid in the endoplasmic reticulum. MAR03685 (EC 3.1.1.13), encoded by LIPA or CEL. Closed in the default model.
- cholesterol + myristoyl-CoA → cholesterol-ester-myrist + CoA in the endoplasmic reticulum. MAR03627 (EC 2.3.1.26), encoded by SOAT1 or SOAT2.
- cholesterol-ester-myrist + H2O → cholesterol + H+ + myristic acid in the endoplasmic reticulum. MAR03686 (EC 3.1.1.13), encoded by LIPA or CEL. Closed in the default model.
- (9E)-tetradecenoyl-CoA + cholesterol → cholesterol-ester-9-tetrade + CoA in the endoplasmic reticulum. MAR03628 (EC 2.3.1.26), encoded by SOAT1 or SOAT2.
- cholesterol-ester-9-tetrade + H2O → (9E)-tetradecenoic acid + cholesterol + H+ in the endoplasmic reticulum. MAR03687 (EC 3.1.1.13), encoded by LIPA or CEL. Closed in the default model.
- (7Z)-tetradecenoyl-CoA + cholesterol → cholesterol-ester-7-tetrade + CoA in the endoplasmic reticulum. MAR03629 (EC 2.3.1.26), encoded by SOAT1 or SOAT2.
- cholesterol-ester-7-tetrade + H2O → (7Z)-tetradecenoic acid + cholesterol + H+ in the endoplasmic reticulum. MAR03688 (EC 3.1.1.13), encoded by LIPA or CEL. Closed in the default model.
- 5-tetradecenoyl-CoA + cholesterol → cholesterol-ester-5-tetra + CoA in the endoplasmic reticulum. MAR03630 (EC 2.3.1.26), encoded by SOAT1 or SOAT2.
- cholesterol-ester-5-tetra + H2O → cholesterol + H+ + physeteric acid in the endoplasmic reticulum. MAR03689 (EC 3.1.1.13), encoded by LIPA or CEL. Closed in the default model.
- cholesterol + pentadecanoyl-CoA → cholesterol-ester-penta + CoA in the endoplasmic reticulum. MAR03631 (EC 2.3.1.26), encoded by SOAT1 or SOAT2.
- cholesterol-ester-penta + H2O → cholesterol + H+ + pentadecylic acid in the endoplasmic reticulum. MAR03690 (EC 3.1.1.13), encoded by LIPA or CEL. Closed in the default model.
- cholesterol + palmitoyl-CoA → cholesterol-ester-palm + CoA in the endoplasmic reticulum. MAR03632 (EC 2.3.1.26), encoded by SOAT1 or SOAT2. PMID 2760547, 7822296, 9242919.
- cholesterol-ester-palm + H2O → cholesterol + H+ + palmitate in the endoplasmic reticulum. MAR03691 (EC 3.1.1.13), encoded by LIPA or CEL. PMID 11230747, 8112342. Closed in the default model.
- 7-hexadecenoyl-CoA + cholesterol → cholesterol-ester-7-hexa + CoA in the endoplasmic reticulum. MAR03633 (EC 2.3.1.26), encoded by SOAT1 or SOAT2.
- cholesterol-ester-7-hexa + H2O → 7-palmitoleic acid + cholesterol + H+ in the endoplasmic reticulum. MAR03692 (EC 3.1.1.13), encoded by LIPA or CEL. Closed in the default model.
- cholesterol + palmitoleoyl-CoA → cholesterol-ester-palmn + CoA in the endoplasmic reticulum. MAR03634 (EC 2.3.1.26), encoded by SOAT1 or SOAT2. PMID 2760547, 7822296, 9242919.
- cholesterol-ester-palmn + H2O → cholesterol + H+ + palmitolate in the endoplasmic reticulum. MAR03693 (EC 3.1.1.13), encoded by LIPA or CEL. PMID 11230747, 8112342. Closed in the default model.
- cholesterol + heptadecanoyl-CoA → cholesterol-ester-hepta + CoA in the endoplasmic reticulum. MAR03635 (EC 2.3.1.26), encoded by SOAT1 or SOAT2.
- cholesterol-ester-hepta + H2O → cholesterol + H+ + margaric acid in the endoplasmic reticulum. MAR03694 (EC 3.1.1.13), encoded by LIPA or CEL. Closed in the default model.
- (10Z)-heptadecenoyl-CoA + cholesterol → cholesterol-ester-10-hepta + CoA in the endoplasmic reticulum. MAR03636 (EC 2.3.1.26), encoded by SOAT1 or SOAT2.
- cholesterol-ester-10-hepta + H2O → (10Z)-heptadecenoic acid + cholesterol + H+ in the endoplasmic reticulum. MAR03695 (EC 3.1.1.13), encoded by LIPA or CEL. Closed in the default model.
- 9-heptadecenoyl-CoA + cholesterol → cholesterol-ester-9-heptade + CoA in the endoplasmic reticulum. MAR03637 (EC 2.3.1.26), encoded by SOAT1 or SOAT2.
- cholesterol-ester-9-heptade + H2O → 9-heptadecylenic acid + cholesterol + H+ in the endoplasmic reticulum. MAR03696 (EC 3.1.1.13), encoded by LIPA or CEL. Closed in the default model.
- cholesterol + stearoyl-CoA → cholesterol-ester-stea + CoA in the endoplasmic reticulum. MAR03638 (EC 2.3.1.26), encoded by SOAT1 or SOAT2. PMID 2760547, 7822296, 9242919.
- cholesterol-ester-stea + H2O → cholesterol + H+ + stearate in the endoplasmic reticulum. MAR03697 (EC 3.1.1.13), encoded by LIPA or CEL. PMID 11230747, 8112342. Closed in the default model.
- (13Z)-octadecenoyl-CoA + cholesterol → cholesterol-ester-13-octade + CoA in the endoplasmic reticulum. MAR03639 (EC 2.3.1.26), encoded by SOAT1 or SOAT2.
- cholesterol-ester-13-octade + H2O → (13Z)-octadecenoic acid + cholesterol + H+ in the endoplasmic reticulum. MAR03698 (EC 3.1.1.13), encoded by LIPA or CEL. Closed in the default model.
- cholesterol + cis-vaccenoyl-CoA → cholesterol-ester-cis-vac + CoA in the endoplasmic reticulum. MAR03640 (EC 2.3.1.26), encoded by SOAT1 or SOAT2.
- cholesterol-ester-cis-vac + H2O → cholesterol + cis-vaccenic acid + H+ in the endoplasmic reticulum. MAR03699 (EC 3.1.1.13), encoded by LIPA or CEL. Closed in the default model.
- cholesterol + oleoyl-CoA → cholesterol-ester-ol + CoA in the endoplasmic reticulum. MAR03641 (EC 2.3.1.26), encoded by SOAT1 or SOAT2. PMID 2760547, 7822296, 9242919.
- cholesterol-ester-ol + H2O → cholesterol + H+ + oleate in the endoplasmic reticulum. MAR03700 (EC 3.1.1.13), encoded by LIPA or CEL. PMID 11230747, 8112342. Closed in the default model.
- (9E)-octadecenoyl-CoA + cholesterol → cholesterol-ester-9-octa + CoA in the endoplasmic reticulum. MAR03642 (EC 2.3.1.26), encoded by SOAT1 or SOAT2.
- cholesterol-ester-9-octa + H2O → cholesterol + elaidate + H+ in the endoplasmic reticulum. MAR03701 (EC 3.1.1.13), encoded by LIPA or CEL. Closed in the default model.
- (7Z)-octadecenoyl-CoA + cholesterol → cholesterol-ester-7-octade + CoA in the endoplasmic reticulum. MAR03643 (EC 2.3.1.26), encoded by SOAT1 or SOAT2.
- (6Z,9Z)-octadecadienoyl-CoA + cholesterol → cholesterol-ester-6,9-octa + CoA in the endoplasmic reticulum. MAR03644 (EC 2.3.1.26), encoded by SOAT1 or SOAT2.
- cholesterol-ester-6,9-octa + H2O → (6Z,9Z)-octadecadienoic acid + cholesterol + H+ in the endoplasmic reticulum. MAR03703 (EC 3.1.1.13), encoded by LIPA or CEL. Closed in the default model.
- cholesterol + nonadecanoyl-CoA → cholesterol-ester-nanode + CoA in the endoplasmic reticulum. MAR03645 (EC 2.3.1.26), encoded by SOAT1 or SOAT2.
- cholesterol-ester-nanode + H2O → cholesterol + H+ + nonadecylic acid in the endoplasmic reticulum. MAR03704 (EC 3.1.1.13), encoded by LIPA or CEL. Closed in the default model.
- cholesterol + eicosanoyl-CoA → cholesterol-ester-eico + CoA in the endoplasmic reticulum. MAR03646 (EC 2.3.1.26), encoded by SOAT1 or SOAT2.
- cholesterol-ester-eico + H2O → cholesterol + eicosanoate + H+ in the endoplasmic reticulum. MAR03705 (EC 3.1.1.13), encoded by LIPA or CEL. Closed in the default model.
- (13Z)-eicosenoyl-CoA + cholesterol → cholesterol-ester-13-eicose + CoA in the endoplasmic reticulum. MAR03647 (EC 2.3.1.26), encoded by SOAT1 or SOAT2.
- cholesterol-ester-13-eicose + H2O → (13Z)-eicosenoic acid + cholesterol + H+ in the endoplasmic reticulum. MAR03706 (EC 3.1.1.13), encoded by LIPA or CEL. Closed in the default model.
- (11Z)-eicosenoyl-CoA + cholesterol → cholesterol-ester-11-eico + CoA in the endoplasmic reticulum. MAR03648 (EC 2.3.1.26), encoded by SOAT1 or SOAT2.
- cholesterol-ester-11-eico + H2O → cholesterol + cis-gondoic acid + H+ in the endoplasmic reticulum. MAR03707 (EC 3.1.1.13), encoded by LIPA or CEL. Closed in the default model.
- 9-eicosenoyl-CoA + cholesterol → cholesterol-ester-9-eicose + CoA in the endoplasmic reticulum. MAR03649 (EC 2.3.1.26), encoded by SOAT1 or SOAT2.
- cholesterol-ester-9-eicose + H2O → 9-eicosenoic acid + cholesterol + H+ in the endoplasmic reticulum. MAR03708 (EC 3.1.1.13), encoded by LIPA or CEL. Closed in the default model.
- (8Z,11Z)-eicosadienoyl-CoA + cholesterol → cholesterol-ester-8,11-eico + CoA in the endoplasmic reticulum. MAR03650 (EC 2.3.1.26), encoded by SOAT1 or SOAT2.
- cholesterol-ester-8,11-eico + H2O → 8,11-eicosadienoic acid + cholesterol + H+ in the endoplasmic reticulum. MAR03709 (EC 3.1.1.13), encoded by LIPA or CEL. Closed in the default model.
- (5Z,8Z,11Z)-eicosatrienoyl-CoA + cholesterol → cholesterol-ester-5,8,11-eico + CoA in the endoplasmic reticulum. MAR03651 (EC 2.3.1.26), encoded by SOAT1 or SOAT2.
- cholesterol-ester-5,8,11-eico + H2O → cholesterol + H+ + mead acid in the endoplasmic reticulum. MAR03710 (EC 3.1.1.13), encoded by LIPA or CEL. Closed in the default model.
- cholesterol + heneicosanoyl-CoA → cholesterol-ester-heneico + CoA in the endoplasmic reticulum. MAR03652 (EC 2.3.1.26), encoded by SOAT1 or SOAT2.
- cholesterol-ester-heneico + H2O → cholesterol + H+ + henicosanoic acid in the endoplasmic reticulum. MAR03711 (EC 3.1.1.13), encoded by LIPA or CEL. Closed in the default model.
- cholesterol + docosanoyl-CoA → cholesterol-ester-docosa + CoA in the endoplasmic reticulum. MAR03653 (EC 2.3.1.26), encoded by SOAT1 or SOAT2.
- cholesterol-ester-docosa + H2O → behenic acid + cholesterol + H+ in the endoplasmic reticulum. MAR03712 (EC 3.1.1.13), encoded by LIPA or CEL. Closed in the default model.
- (13Z)-docosenoyl-CoA + cholesterol → cholesterol-ester-13-docose + CoA in the endoplasmic reticulum. MAR03654 (EC 2.3.1.26), encoded by SOAT1 or SOAT2.
- cholesterol-ester-13-docose + H2O → cholesterol + cis-erucic acid + H+ in the endoplasmic reticulum. MAR03713 (EC 3.1.1.13), encoded by LIPA or CEL. Closed in the default model.
- (11Z)-docosenoyl-CoA + cholesterol → cholesterol-ester-11-docose + CoA in the endoplasmic reticulum. MAR03655 (EC 2.3.1.26), encoded by SOAT1 or SOAT2.
- cholesterol-ester-11-docose + H2O → cholesterol + cis-cetoleic acid + H+ in the endoplasmic reticulum. MAR03714 (EC 3.1.1.13), encoded by LIPA or CEL. Closed in the default model.
- cholesterol + tricosanoyl-CoA → cholesterol-ester-trico + CoA in the endoplasmic reticulum. MAR03656 (EC 2.3.1.26), encoded by SOAT1 or SOAT2.
- cholesterol-ester-trico + H2O → cholesterol + H+ + tricosanoic acid in the endoplasmic reticulum. MAR03715 (EC 3.1.1.13), encoded by LIPA or CEL. Closed in the default model.
- cholesterol + tetracosanoyl-CoA → cholesterol-ester-tetraco + CoA in the endoplasmic reticulum. MAR03657 (EC 2.3.1.26), encoded by SOAT1 or SOAT2.
- cholesterol-ester-tetraco + H2O → cholesterol + H+ + lignocerate in the endoplasmic reticulum. MAR03716 (EC 3.1.1.13), encoded by LIPA or CEL. Closed in the default model.
- (15Z)-tetracosenoyl-CoA + cholesterol → cholesterol-ester-15-tetra + CoA in the endoplasmic reticulum. MAR03658 (EC 2.3.1.26), encoded by SOAT1 or SOAT2.
- cholesterol-ester-15-tetra + H2O → cholesterol + H+ + nervonic acid in the endoplasmic reticulum. MAR03717 (EC 3.1.1.13), encoded by LIPA or CEL. Closed in the default model.
- cholesterol + hexacosanoyl-CoA → cholesterol-ester-hexacosa + CoA in the endoplasmic reticulum. MAR03659 (EC 2.3.1.26), encoded by SOAT1 or SOAT2.
- cholesterol-ester-hexacosa + H2O → cerotic acid + cholesterol + H+ in the endoplasmic reticulum. MAR03718 (EC 3.1.1.13), encoded by LIPA or CEL. Closed in the default model.
- cholesterol + hexacosenoyl-CoA → cholesterol-ester-hexecose + CoA in the endoplasmic reticulum. MAR03660 (EC 2.3.1.26), encoded by SOAT1 or SOAT2.
- cholesterol-ester-hexecose + H2O → cholesterol + H+ + ximenic acid in the endoplasmic reticulum. MAR03719 (EC 3.1.1.13), encoded by LIPA or CEL. Closed in the default model.
- cholesterol + linolenoyl-CoA → cholesterol-ester-linolen + CoA in the endoplasmic reticulum. MAR03661 (EC 2.3.1.26), encoded by SOAT1 or SOAT2. PMID 2760547, 7822296, 9242919.
- cholesterol-ester-linolen + H2O → cholesterol + H+ + linolenate in the endoplasmic reticulum. MAR03720 (EC 3.1.1.13), encoded by LIPA or CEL. PMID 11230747, 8112342. Closed in the default model.
- (6Z,9Z,12Z,15Z)-octadecatetraenoyl-CoA + cholesterol → cholesterol-ester-6,9,12,15-octa + CoA in the endoplasmic reticulum. MAR03662 (EC 2.3.1.26), encoded by SOAT1 or SOAT2.
- cholesterol-ester-6,9,12,15-octa + H2O → cholesterol + H+ + stearidonic acid in the endoplasmic reticulum. MAR03721 (EC 3.1.1.13), encoded by LIPA or CEL. Closed in the default model.
- (8Z,11Z,14Z,17Z)-eicosatetraenoyl-CoA + cholesterol → cholesterol-ester-8,11,14,17-eico + CoA in the endoplasmic reticulum. MAR03663 (EC 2.3.1.26), encoded by SOAT1 or SOAT2.
- cholesterol-ester-8,11,14,17-eico + H2O → cholesterol + H+ + omega-3-arachidonic acid in the endoplasmic reticulum. MAR03722 (EC 3.1.1.13), encoded by LIPA or CEL. Closed in the default model.
- (5Z,8Z,11Z,14Z,17Z)-eicosapentaenoyl-CoA + cholesterol → cholesterol-ester-5,8,11,14,17-eico + CoA in the endoplasmic reticulum. MAR03664 (EC 2.3.1.26), encoded by SOAT1 or SOAT2.
- cholesterol-ester-5,8,11,14,17-eico + H2O → cholesterol + EPA + H+ in the endoplasmic reticulum. MAR03723 (EC 3.1.1.13), encoded by LIPA or CEL. Closed in the default model.
- (7Z,10Z,13Z,16Z,19Z)-docosapentaenoyl-CoA + cholesterol → cholesterol-ester-7,10,13,16,19-docosa + CoA in the endoplasmic reticulum. MAR03665 (EC 2.3.1.26), encoded by SOAT1 or SOAT2.
- cholesterol-ester-7,10,13,16,19-docosa + H2O → cholesterol + DPA + H+ in the endoplasmic reticulum. MAR03724 (EC 3.1.1.13), encoded by LIPA or CEL. Closed in the default model.
- (9Z,12Z,15Z,18Z,21Z)-tetracosapentaenoyl-CoA + cholesterol → cholesterol-ester-9,12,15,18,21-tetra + CoA in the endoplasmic reticulum. MAR03666 (EC 2.3.1.26), encoded by SOAT1 or SOAT2.
- cholesterol-ester-9,12,15,18,21-tetra + H2O → (9Z,12Z,15Z,18Z,21Z)-TPA + cholesterol + H+ in the endoplasmic reticulum. MAR03725 (EC 3.1.1.13), encoded by LIPA or CEL. Closed in the default model.
- (6Z,9Z,12Z,15Z,18Z,21Z)-tetracosahexaenoyl-CoA + cholesterol → cholesterol-ester-6,9,12,15,18,21-tetra + CoA in the endoplasmic reticulum. MAR03667 (EC 2.3.1.26), encoded by SOAT1 or SOAT2.
- cholesterol-ester-6,9,12,15,18,21-tetra + H2O → (6Z,9Z,12Z,15Z,18Z,21Z)-THA + cholesterol + H+ in the endoplasmic reticulum. MAR03726 (EC 3.1.1.13), encoded by LIPA or CEL. Closed in the default model.
- (4Z,7Z,10Z,13Z,16Z,19Z)-docosahexaenoyl-CoA + cholesterol → cholesterol-ester-4,7,10,13,16,19-doco + CoA in the endoplasmic reticulum. MAR03668 (EC 2.3.1.26), encoded by SOAT1 or SOAT2.
- cholesterol-ester-4,7,10,13,16,19-doco + H2O → cholesterol + DHA + H+ in the endoplasmic reticulum. MAR03727 (EC 3.1.1.13), encoded by LIPA or CEL. Closed in the default model.
- (11Z,14Z,17Z)-eicosatrienoyl-CoA + cholesterol → cholesterol-ester-11,14,17-eico + CoA in the endoplasmic reticulum. MAR03669 (EC 2.3.1.26), encoded by SOAT1 or SOAT2.
- cholesterol-ester-11,14,17-eico + H2O → (11Z,14Z,17Z)-eicosatrienoic acid + cholesterol + H+ in the endoplasmic reticulum. MAR03728 (EC 3.1.1.13), encoded by LIPA or CEL. Closed in the default model.
- 13,16,19-docosatrienoyl-CoA + cholesterol → cholesterol-ester-13,16,19-doco + CoA in the endoplasmic reticulum. MAR03670 (EC 2.3.1.26), encoded by SOAT1 or SOAT2.
- cholesterol-ester-13,16,19-doco + H2O → 13,16,19-docosatrienoic acid + cholesterol + H+ in the endoplasmic reticulum. MAR03729 (EC 3.1.1.13), encoded by LIPA or CEL. Closed in the default model.
- 10,13,16,19-docosatetraenoyl-CoA + cholesterol → cholesterol-ester-10,13,16,19-docosa + CoA in the endoplasmic reticulum. MAR03671 (EC 2.3.1.26), encoded by SOAT1 or SOAT2.
- 12,15,18,21-tetracosatetraenoyl-CoA + cholesterol → cholesterol-ester-12,15,18,21-tetracosa + CoA in the endoplasmic reticulum. MAR03672 (EC 2.3.1.26), encoded by SOAT1 or SOAT2.
- cholesterol + linoleoyl-CoA → cholesterol-ester-lin + CoA in the endoplasmic reticulum. MAR03673 (EC 2.3.1.26), encoded by SOAT1 or SOAT2. PMID 2760547, 7822296, 9242919.
- cholesterol-ester-lin + H2O → cholesterol + H+ + linoleate in the endoplasmic reticulum. MAR03732 (EC 3.1.1.13), encoded by LIPA or CEL. PMID 11230747, 8112342. Closed in the default model.
- cholesterol + gamma-linolenoyl-CoA → cholesterol-ester-gamma-lin + CoA in the endoplasmic reticulum. MAR03674 (EC 2.3.1.26), encoded by SOAT1 or SOAT2. PMID 2760547, 7822296, 9242919.
- cholesterol-ester-gamma-lin + H2O → cholesterol + gamma-linolenate + H+ in the endoplasmic reticulum. MAR03733 (EC 3.1.1.13), encoded by LIPA or CEL. PMID 11230747, 8112342. Closed in the default model.
- cholesterol + dihomo-gamma-linolenoyl-CoA → cholesterol-ester-dihomo-gamma + CoA in the endoplasmic reticulum. MAR03675 (EC 2.3.1.26), encoded by SOAT1 or SOAT2.
- cholesterol-ester-dihomo-gamma + H2O → cholesterol + dihomo-gamma-linolenate + H+ in the endoplasmic reticulum. MAR03734 (EC 3.1.1.13), encoded by LIPA or CEL. Closed in the default model.
- arachidonyl-CoA + cholesterol → cholesterol-ester-arach + CoA in the endoplasmic reticulum. MAR03676 (EC 2.3.1.26), encoded by SOAT1 or SOAT2. PMID 2760547, 7822296, 9242919.
- cholesterol-ester-arach + H2O → arachidonate + cholesterol + H+ in the endoplasmic reticulum. MAR03735 (EC 3.1.1.13), encoded by LIPA or CEL. PMID 11230747, 8112342. Closed in the default model.
- (7Z,10Z,13Z,16Z)-docosatetraenoyl-CoA + cholesterol → cholesterol-ester-7,10,13,16-docosa + CoA in the endoplasmic reticulum. MAR03677 (EC 2.3.1.26), encoded by SOAT1 or SOAT2.
- cholesterol-ester-7,10,13,16-docosa + H2O → adrenic acid + cholesterol + H+ in the endoplasmic reticulum. MAR03736 (EC 3.1.1.13), encoded by LIPA or CEL. Closed in the default model.
- (9Z,12Z,15Z,18Z)-tetracosatetraenoyl-CoA + cholesterol → cholesterol-ester-9,12,15,18-tetraco + CoA in the endoplasmic reticulum. MAR03678 (EC 2.3.1.26), encoded by SOAT1 or SOAT2.
- cholesterol-ester-9,12,15,18-tetraco + H2O → (9Z,12Z,15Z,18Z)-TTA + cholesterol + H+ in the endoplasmic reticulum. MAR03737 (EC 3.1.1.13), encoded by LIPA or CEL. Closed in the default model.
- (6Z,9Z,12Z,15Z,18Z)-tetracosapentaenoyl-CoA + cholesterol → cholesterol-ester-6,9,12,15,18-tetraco + CoA in the endoplasmic reticulum. MAR03679 (EC 2.3.1.26), encoded by SOAT1 or SOAT2.
- cholesterol-ester-6,9,12,15,18-tetraco + H2O → (6Z,9Z,12Z,15Z,18Z)-TPA + cholesterol + H+ in the endoplasmic reticulum. MAR03738 (EC 3.1.1.13), encoded by LIPA or CEL. Closed in the default model.
- (4Z,7Z,10Z,13Z,16Z)-docosapentaenoyl-CoA + cholesterol → cholesterol-ester-4,7,10,13,16-docosa + CoA in the endoplasmic reticulum. MAR03680 (EC 2.3.1.26), encoded by SOAT1 or SOAT2.
- cholesterol-ester-4,7,10,13,16-docosa + H2O → (4Z,7Z,10Z,13Z,16Z)-DPA + cholesterol + H+ in the endoplasmic reticulum. MAR03739 (EC 3.1.1.13), encoded by LIPA or CEL. Closed in the default model.
- (11Z,14Z)-eicosadienoyl-CoA + cholesterol → cholesterol-ester-11,14-eicosa + CoA in the endoplasmic reticulum. MAR03681 (EC 2.3.1.26), encoded by SOAT1 or SOAT2.
- cholesterol-ester-11,14-eicosa + H2O → (11Z,14Z)-eicosadienoic acid + cholesterol + H+ in the endoplasmic reticulum. MAR03740 (EC 3.1.1.13), encoded by LIPA or CEL. Closed in the default model.
- (13Z,16Z)-docosadienoyl-CoA + cholesterol → cholesterol-ester-13,16-docosa + CoA in the endoplasmic reticulum. MAR03682 (EC 2.3.1.26), encoded by SOAT1 or SOAT2.
- cholesterol-ester-13,16-docosa + H2O → (13Z,16Z)-docosadienoic acid + cholesterol + H+ in the endoplasmic reticulum. MAR03741 (EC 3.1.1.13), encoded by LIPA or CEL. Closed in the default model.
- 10,13,16-docosatrienoyl-CoA + cholesterol → cholesterol-ester-10,13,16-docosa + CoA in the endoplasmic reticulum. MAR03683 (EC 2.3.1.26), encoded by SOAT1 or SOAT2.